A KEGG organism pathway
Organism: Burkholderia mallei NCTC 10229 (Prokaryotes > Bacteria > Betaproteobacteria > Burkholderia)
Projected from a reference pathway through KEGG orthologs, so not all of it need apply to this organism.

Reaction sequence 1
(1) Acetyl-[acyl-carrier protein] + Malonyl-[acyl-carrier protein] => Acetoacetyl-[acp]. Acetyl-[acyl-carrier protein] + Malonyl-[acyl-carrier protein] <=> Acetoacetyl-[acp] + CO2 + Acyl-carrier protein (R04355, EC 2.3.1.179). Catalysed by 3-oxoacyl-[acyl-carrier-protein] synthase II: fabF (BMA10229_A2806).
(2) Acetoacetyl-[acp] <=> (3R)-3-Hydroxybutanoyl-[acyl-carrier protein]. (3R)-3-Hydroxybutanoyl-[acyl-carrier protein] + NADP+ <=> Acetoacetyl-[acp] + NADPH + H+ (R04533, EC 1.1.1.100). Catalysed by 3-oxoacyl-[acyl-carrier protein] reductase: fabG (BMA10229_A2804), BMA10229_A0789, BMA10229_A3005, BMA10229_0321, BMA10229_0631.
(3) (3R)-3-Hydroxybutanoyl-[acyl-carrier protein] <=> But-2-enoyl-[acyl-carrier protein]. (3R)-3-Hydroxybutanoyl-[acyl-carrier protein] <=> But-2-enoyl-[acyl-carrier protein] + H2O (R04428, EC 4.2.1.59). Catalysed by 3-hydroxyacyl-[acyl-carrier-protein] dehydratase: fabZ (BMA10229_A3267).
(4) But-2-enoyl-[acyl-carrier protein] <=> Butyryl-[acp]. Butyryl-[acp] + NAD+ <=> But-2-enoyl-[acyl-carrier protein] + NADH + H+ (R04429, EC 1.3.1.9). Catalysed by enoyl-[acyl-carrier protein] reductase I: BMA10229_0128, fabI (BMA10229_A3203); enoyl-[acyl-carrier protein] reductase / trans-2-enoyl-CoA reductase (NAD+): BMA10229_A0467. Alternatively: Butyryl-[acp] + NADP+ <=> But-2-enoyl-[acyl-carrier protein] + NADPH + H+ (R04430, EC 1.3.1.10). Catalysed by enoyl-[acyl-carrier protein] reductase I: BMA10229_0128, fabI.
(5) Butyryl-[acp] + Malonyl-[acyl-carrier protein] => 3-Oxohexanoyl-[acp]. Butyryl-[acp] + Malonyl-[acyl-carrier protein] <=> 3-Oxohexanoyl-[acp] + CO2 + Acyl-carrier protein (R04952, EC 2.3.1.179). Catalysed by 3-oxoacyl-[acyl-carrier-protein] synthase II: fabF.
(6) 3-Oxohexanoyl-[acp] <=> (3R)-3-Hydroxyhexanoyl-[acyl-carrier protein]. (3R)-3-Hydroxyhexanoyl-[acyl-carrier protein] + NADP+ <=> 3-Oxohexanoyl-[acp] + NADPH + H+ (R04953, EC 1.1.1.100). Catalysed by 3-oxoacyl-[acyl-carrier protein] reductase: fabG, BMA10229_A0789, BMA10229_A3005, BMA10229_0321, BMA10229_0631.
(7) (3R)-3-Hydroxyhexanoyl-[acyl-carrier protein] <=> trans-Hex-2-enoyl-[acp]. (3R)-3-Hydroxyhexanoyl-[acyl-carrier protein] <=> trans-Hex-2-enoyl-[acp] + H2O (R04954, EC 4.2.1.59). Catalysed by 3-hydroxyacyl-[acyl-carrier-protein] dehydratase: fabZ.
(8) trans-Hex-2-enoyl-[acp] <=> Hexanoyl-[acp]. Hexanoyl-[acp] + NAD+ <=> trans-Hex-2-enoyl-[acp] + NADH + H+ (R04955, EC 1.3.1.9). Catalysed by enoyl-[acyl-carrier protein] reductase I: BMA10229_0128, fabI; enoyl-[acyl-carrier protein] reductase / trans-2-enoyl-CoA reductase (NAD+): BMA10229_A0467. Alternatively: Hexanoyl-[acp] + NADP+ <=> trans-Hex-2-enoyl-[acp] + NADPH + H+ (R04956, EC 1.3.1.10). Catalysed by enoyl-[acyl-carrier protein] reductase I: BMA10229_0128, fabI.
(9) Hexanoyl-[acp] + Malonyl-[acyl-carrier protein] => 3-Oxooctanoyl-[acp]. Hexanoyl-[acp] + Malonyl-[acyl-carrier protein] <=> 3-Oxooctanoyl-[acp] + CO2 + Acyl-carrier protein (R04957, EC 2.3.1.179). Catalysed by 3-oxoacyl-[acyl-carrier-protein] synthase II: fabF.
(10) 3-Oxooctanoyl-[acp] <=> (3R)-3-Hydroxyoctanoyl-[acyl-carrier protein]. (3R)-3-Hydroxyoctanoyl-[acyl-carrier protein] + NADP+ <=> 3-Oxooctanoyl-[acp] + NADPH + H+ (R04536, EC 1.1.1.100). Catalysed by 3-oxoacyl-[acyl-carrier protein] reductase: fabG, BMA10229_A0789, BMA10229_A3005, BMA10229_0321, BMA10229_0631.
(11) (3R)-3-Hydroxyoctanoyl-[acyl-carrier protein] <=> trans-Oct-2-enoyl-[acp]. (3R)-3-Hydroxyoctanoyl-[acyl-carrier protein] <=> trans-Oct-2-enoyl-[acp] + H2O (R04537, EC 4.2.1.59). Catalysed by 3-hydroxyacyl-[acyl-carrier-protein] dehydratase: fabZ.
(12) trans-Oct-2-enoyl-[acp] <=> Octanoyl-[acp]. Octanoyl-[acp] + NAD+ <=> trans-Oct-2-enoyl-[acp] + NADH + H+ (R04958, EC 1.3.1.9). Catalysed by enoyl-[acyl-carrier protein] reductase I: BMA10229_0128, fabI; enoyl-[acyl-carrier protein] reductase / trans-2-enoyl-CoA reductase (NAD+): BMA10229_A0467. Alternatively: Octanoyl-[acp] + NADP+ <=> trans-Oct-2-enoyl-[acp] + NADPH + H+ (R04959, EC 1.3.1.10). Catalysed by enoyl-[acyl-carrier protein] reductase I: BMA10229_0128, fabI.
(13) Octanoyl-[acp] + Malonyl-[acyl-carrier protein] => 3-Oxodecanoyl-[acp]. Octanoyl-[acp] + Malonyl-[acyl-carrier protein] <=> 3-Oxodecanoyl-[acp] + CO2 + Acyl-carrier protein (R04960, EC 2.3.1.179). Catalysed by 3-oxoacyl-[acyl-carrier-protein] synthase II: fabF.
(14) 3-Oxodecanoyl-[acp] <=> (3R)-3-Hydroxydecanoyl-[acyl-carrier protein]. (3R)-3-Hydroxydecanoyl-[acyl-carrier protein] + NADP+ <=> 3-Oxodecanoyl-[acp] + NADPH (R04534, EC 1.1.1.100). Catalysed by 3-oxoacyl-[acyl-carrier protein] reductase: fabG, BMA10229_A0789, BMA10229_A3005, BMA10229_0321, BMA10229_0631.
(15) (3R)-3-Hydroxydecanoyl-[acyl-carrier protein] <=> trans-Dec-2-enoyl-[acp]. (3R)-3-Hydroxydecanoyl-[acyl-carrier protein] <=> trans-Dec-2-enoyl-[acp] + H2O (R04535, EC 4.2.1.59). Catalysed by 3-hydroxyacyl-[acyl-carrier-protein] dehydratase: fabZ.
(16) trans-Dec-2-enoyl-[acp] <=> Decanoyl-[acp]. Decanoyl-[acp] + NAD+ <=> trans-Dec-2-enoyl-[acp] + NADH + H+ (R04961, EC 1.3.1.9). Catalysed by enoyl-[acyl-carrier protein] reductase I: BMA10229_0128, fabI; enoyl-[acyl-carrier protein] reductase / trans-2-enoyl-CoA reductase (NAD+): BMA10229_A0467. Alternatively: Decanoyl-[acp] + NADP+ <=> trans-Dec-2-enoyl-[acp] + NADPH + H+ (R04962, EC 1.3.1.10). Catalysed by enoyl-[acyl-carrier protein] reductase I: BMA10229_0128, fabI.
(17) Decanoyl-[acp] + Malonyl-[acyl-carrier protein] => 3-Oxododecanoyl-[acp]. Decanoyl-[acp] + Malonyl-[acyl-carrier protein] <=> 3-Oxododecanoyl-[acp] + CO2 + Acyl-carrier protein (R04963, EC 2.3.1.179). Catalysed by 3-oxoacyl-[acyl-carrier-protein] synthase II: fabF.
(18) 3-Oxododecanoyl-[acp] <=> (3R)-3-Hydroxydodecanoyl-[acyl-carrier protein]. (3R)-3-Hydroxydodecanoyl-[acyl-carrier protein] + NADP+ <=> 3-Oxododecanoyl-[acp] + NADPH + H+ (R04964, EC 1.1.1.100). Catalysed by 3-oxoacyl-[acyl-carrier protein] reductase: fabG, BMA10229_A0789, BMA10229_A3005, BMA10229_0321, BMA10229_0631.
(19) (3R)-3-Hydroxydodecanoyl-[acyl-carrier protein] <=> trans-Dodec-2-enoyl-[acp]. (3R)-3-Hydroxydodecanoyl-[acyl-carrier protein] <=> trans-Dodec-2-enoyl-[acp] + H2O (R04965, EC 4.2.1.59). Catalysed by 3-hydroxyacyl-[acyl-carrier-protein] dehydratase: fabZ.
(20) trans-Dodec-2-enoyl-[acp] <=> Dodecanoyl-[acyl-carrier protein]. Dodecanoyl-[acyl-carrier protein] + NAD+ <=> trans-Dodec-2-enoyl-[acp] + NADH + H+ (R04724, EC 1.3.1.9). Catalysed by enoyl-[acyl-carrier protein] reductase I: BMA10229_0128, fabI; enoyl-[acyl-carrier protein] reductase / trans-2-enoyl-CoA reductase (NAD+): BMA10229_A0467. Alternatively: Dodecanoyl-[acyl-carrier protein] + NADP+ <=> trans-Dodec-2-enoyl-[acp] + NADPH + H+ (R04725, EC 1.3.1.10). Catalysed by enoyl-[acyl-carrier protein] reductase I: BMA10229_0128, fabI.
(21) Dodecanoyl-[acyl-carrier protein] + Malonyl-[acyl-carrier protein] => 3-Oxotetradecanoyl-[acp]. Dodecanoyl-[acyl-carrier protein] + Malonyl-[acyl-carrier protein] <=> 3-Oxotetradecanoyl-[acp] + CO2 + Acyl-carrier protein (R04726, EC 2.3.1.179). Catalysed by 3-oxoacyl-[acyl-carrier-protein] synthase II: fabF.
(22) 3-Oxotetradecanoyl-[acp] <=> (3R)-3-Hydroxytetradecanoyl-[acyl-carrier protein]. (3R)-3-Hydroxytetradecanoyl-[acyl-carrier protein] + NADP+ <=> 3-Oxotetradecanoyl-[acp] + NADPH + H+ (R04566, EC 1.1.1.100). Catalysed by 3-oxoacyl-[acyl-carrier protein] reductase: fabG, BMA10229_A0789, BMA10229_A3005, BMA10229_0321, BMA10229_0631.
(23) (3R)-3-Hydroxytetradecanoyl-[acyl-carrier protein] <=> trans-Tetradec-2-enoyl-[acp]. (3R)-3-Hydroxytetradecanoyl-[acyl-carrier protein] <=> trans-Tetradec-2-enoyl-[acp] + H2O (R04568, EC 4.2.1.59). Catalysed by 3-hydroxyacyl-[acyl-carrier-protein] dehydratase: fabZ.
(24) trans-Tetradec-2-enoyl-[acp] <=> Tetradecanoyl-[acp]. Tetradecanoyl-[acp] + NAD+ <=> trans-Tetradec-2-enoyl-[acp] + NADH + H+ (R04966, EC 1.3.1.9). Catalysed by enoyl-[acyl-carrier protein] reductase I: BMA10229_0128, fabI; enoyl-[acyl-carrier protein] reductase / trans-2-enoyl-CoA reductase (NAD+): BMA10229_A0467. Alternatively: Tetradecanoyl-[acp] + NADP+ <=> trans-Tetradec-2-enoyl-[acp] + NADPH + H+ (R04967, EC 1.3.1.10). Catalysed by enoyl-[acyl-carrier protein] reductase I: BMA10229_0128, fabI.
(25) Tetradecanoyl-[acp] + Malonyl-[acyl-carrier protein] => 3-Oxohexadecanoyl-[acp]. Tetradecanoyl-[acp] + Malonyl-[acyl-carrier protein] <=> 3-Oxohexadecanoyl-[acp] + CO2 + Acyl-carrier protein (R04968, EC 2.3.1.179). Catalysed by 3-oxoacyl-[acyl-carrier-protein] synthase II: fabF.
(26) 3-Oxohexadecanoyl-[acp] <=> (3R)-3-Hydroxypalmitoyl-[acyl-carrier protein]. (3R)-3-Hydroxypalmitoyl-[acyl-carrier protein] + NADP+ <=> 3-Oxohexadecanoyl-[acp] + NADPH + H+ (R04543, EC 1.1.1.100). Catalysed by 3-oxoacyl-[acyl-carrier protein] reductase: fabG, BMA10229_A0789, BMA10229_A3005, BMA10229_0321, BMA10229_0631.
(27) (3R)-3-Hydroxypalmitoyl-[acyl-carrier protein] <=> trans-Hexadec-2-enoyl-[acp]. (3R)-3-Hydroxypalmitoyl-[acyl-carrier protein] <=> trans-Hexadec-2-enoyl-[acp] + H2O (R04544, EC 4.2.1.59). Catalysed by 3-hydroxyacyl-[acyl-carrier-protein] dehydratase: fabZ.
(28) trans-Hexadec-2-enoyl-[acp] <=> Hexadecanoyl-[acp]. Hexadecanoyl-[acp] + NAD+ <=> trans-Hexadec-2-enoyl-[acp] + NADH + H+ (R04969, EC 1.3.1.9). Catalysed by enoyl-[acyl-carrier protein] reductase I: BMA10229_0128, fabI; enoyl-[acyl-carrier protein] reductase / trans-2-enoyl-CoA reductase (NAD+): BMA10229_A0467. Alternatively: Hexadecanoyl-[acp] + NADP+ <=> trans-Hexadec-2-enoyl-[acp] + NADPH + H+ (R04970, EC 1.3.1.10). Catalysed by enoyl-[acyl-carrier protein] reductase I: BMA10229_0128, fabI.

Reaction sequence 2 (genes listed for only part of it)
(1) Acetyl-CoA <=> Malonyl-CoA. ATP + Acetyl-CoA + HCO3- <=> ADP + Orthophosphate + Malonyl-CoA (R00742, EC 6.4.1.2). Catalysed by acetyl-CoA carboxylase, biotin carboxylase subunit: accC (BMA10229_A1282), accC (BMA10229_1180); acetyl-CoA carboxylase carboxyl transferase subunit alpha: accA (BMA10229_A3158); acetyl-CoA carboxylase carboxyl transferase subunit beta: accD (BMA10229_1860); acetyl-CoA carboxylase biotin carboxyl carrier protein: accB (BMA10229_A1281).
(2) Malonyl-CoA => Malonyl-[acyl-carrier protein]. Malonyl-CoA + Acyl-carrier protein <=> CoA + Malonyl-[acyl-carrier protein] (R01626, EC 2.3.1.39). Catalysed by [acyl-carrier-protein] S-malonyltransferase: fabD-1 (BMA10229_A2803), BMA10229_A0608.
(3) From the substrate of step 1: Acetyl-CoA => Acetyl-[acyl-carrier protein]. Reaction R01624. No gene is listed for this step.
(4) Acetyl-[acyl-carrier protein] + Malonyl-[acyl-carrier protein] => Acetoacetyl-[acp]. Reaction R04355 (fabF), as in step 1 of reaction sequence 1.
Alternative to steps 3-4: Acetyl-CoA + Malonyl-[acyl-carrier protein] => Acetoacetyl-[acp]. Acetyl-CoA + Malonyl-[acyl-carrier protein] <=> Acetoacetyl-[acp] + CoA + CO2 (R10707, EC 2.3.1.180). Catalysed by 3-oxoacyl-[acyl-carrier-protein] synthase III: fabH (BMA10229_A2802), BMA10229_A1664, BMA10229_A1666.

Further reactions
Hexadecanoic acid => Palmitoyl-CoA. ATP + Hexadecanoic acid + CoA <=> AMP + Palmitoyl-CoA + Diphosphate (R01280, EC 6.2.1.3). Catalysed by long-chain-fatty-acid---CoA ligase: fadD (BMA10229_A0131), BMA10229_A2505.
Acyl-[acyl-carrier protein] + Malonyl-[acyl-carrier protein] => 3-Oxoacyl-[acyl-carrier protein]. Acyl-[acyl-carrier protein] + Malonyl-[acyl-carrier protein] <=> 3-Oxoacyl-[acyl-carrier protein] + CO2 + Acyl-carrier protein (R02768, EC 2.3.1.179). Catalysed by 3-oxoacyl-[acyl-carrier-protein] synthase II: fabF.
3-Oxoacyl-[acyl-carrier protein] <=> (3R)-3-Hydroxyacyl-[acyl-carrier protein]. (3R)-3-Hydroxyacyl-[acyl-carrier protein] + NADP+ <=> 3-Oxoacyl-[acyl-carrier protein] + NADPH + H+ (R02767, EC 1.1.1.100). Catalysed by 3-oxoacyl-[acyl-carrier protein] reductase: fabG, BMA10229_A0789, BMA10229_A3005, BMA10229_0321, BMA10229_0631.
(3R)-3-Hydroxyacyl-[acyl-carrier protein] <=> trans-2,3-Dehydroacyl-[acyl-carrier protein]. (3R)-3-Hydroxyacyl-[acyl-carrier protein] <=> trans-2,3-Dehydroacyl-[acyl-carrier protein] + H2O (R10208, EC 4.2.1.59). Catalysed by 3-hydroxyacyl-[acyl-carrier-protein] dehydratase: fabZ.
trans-2,3-Dehydroacyl-[acyl-carrier protein] <=> Acyl-[acyl-carrier protein]. Acyl-[acyl-carrier protein] + NAD+ <=> trans-2,3-Dehydroacyl-[acyl-carrier protein] + NADH + H+ (R01403, EC 1.3.1.9). Catalysed by enoyl-[acyl-carrier protein] reductase I: BMA10229_0128, fabI; enoyl-[acyl-carrier protein] reductase / trans-2-enoyl-CoA reductase (NAD+): BMA10229_A0467.
trans-2,3-Dehydroacyl-[acyl-carrier protein] <=> Acyl-[acyl-carrier protein]. Acyl-[acyl-carrier protein] + NADP+ <=> trans-2,3-Dehydroacyl-[acyl-carrier protein] + NADPH + H+ (R01404, EC 1.3.1.10). Catalysed by enoyl-[acyl-carrier protein] reductase I: BMA10229_0128, fabI.
Hexadecanoyl-[acp] + Malonyl-[acyl-carrier protein] => 3-Oxostearoyl-[acp]. Hexadecanoyl-[acp] + Malonyl-[acyl-carrier protein] <=> 3-Oxostearoyl-[acp] + Acyl-carrier protein + CO2 (R07762, EC 2.3.1.179). Catalysed by 3-oxoacyl-[acyl-carrier-protein] synthase II: fabF.
3-Oxostearoyl-[acp] <=> (3R)-3-Hydroxyoctadecanoyl-[acyl-carrier protein]. 3-Oxostearoyl-[acp] + NADPH + H+ <=> (3R)-3-Hydroxyoctadecanoyl-[acyl-carrier protein] + NADP+ (R07763, EC 1.1.1.100). Catalysed by 3-oxoacyl-[acyl-carrier protein] reductase: fabG, BMA10229_A0789, BMA10229_A3005, BMA10229_0321, BMA10229_0631.
(3R)-3-Hydroxyoctadecanoyl-[acyl-carrier protein] <=> (2E)-Octadecenoyl-[acp]. (3R)-3-Hydroxyoctadecanoyl-[acyl-carrier protein] <=> (2E)-Octadecenoyl-[acp] + H2O (R07764, EC 2.3.1.-, 4.2.1.-). Catalysed by 3-hydroxyacyl-[acyl-carrier-protein] dehydratase: fabZ.
(2E)-Octadecenoyl-[acp] <=> Octadecanoyl-[acyl-carrier protein]. (2E)-Octadecenoyl-[acp] + NADH + H+ <=> Octadecanoyl-[acyl-carrier protein] + NAD+ (R07765, EC 1.3.1.9). Catalysed by enoyl-[acyl-carrier protein] reductase I: BMA10229_0128, fabI.
Long-chain fatty acid => Long-chain acyl-CoA. ATP + Long-chain fatty acid + CoA <=> AMP + Diphosphate + Long-chain acyl-CoA (R00390, EC 6.2.1.3). Catalysed by long-chain-fatty-acid---CoA ligase: fadD, BMA10229_A2505.

Other genes on the map
acpP (BMA10229_A2805): acyl carrier protein [K02078]
BMA10229_A1665: putative acyl carrier protein [K02078]

The pathway described above: Fatty acid biosynthesis - Burkholderia mallei NCTC 10229
KEGG pathway bml00061
Class: Metabolism > Lipid metabolism

Modules complete in this genome
beta-Oxidation, acyl-CoA synthesis (M00086)
Fatty acid biosynthesis, initiation (M00082)
Fatty acid biosynthesis, elongation (M00083)
